Bacillus subtilis 46.1-3 (Dengtongchu/Genome-metabolic-model): Citric Acid Cycle
Organism: Bacillus subtilis
11 reactions and 15 genes.
The model file names no subsystems; reactions are grouped by the subsystem or pathway that their identifiers have in BiGG, VMH, KEGG or MetaCyc, so a group may be only a fragment of its pathway.

reaction | equation | compartment | EC | gene rule | PMID
ACONTb: Aconitase (half-reaction B, Isocitrate hydro-lyase) | Cis-Aconitate + H2O <=> Isocitrate | cytosol | 4.2.1.3 | - | -
ACONT: Aconitate hydratase | Citrate <=> Isocitrate | cytosol | 4.2.1.3 | NODE_13_length_87913_cov_97_447059_36 | -
ICDHyr: Isocitrate dehydrogenase (NADP) | Isocitrate + NADP+ <=> 2-Oxoglutarate + CO2 + NADPH | cytosol | 1.1.1.42 | NODE_3_length_177341_cov_106_216489_153 | -
AKGDH: 2-Oxogluterate dehydrogenase | 2-Oxoglutarate + CoA + NAD+ => CO2 + NADH + Succinyl-CoA | cytosol | 1.2.1.52, 1.2.4.2, 1.8.1.4, 2.3.1.61 | NODE_10_length_104153_cov_97_679032_106 and NODE_4_length_149056_cov_94_768980_93 and NODE_4_length_149056_cov_94_768980_94 | -
SUCOAS: Succinyl-CoA synthetase (ADP-forming) | ATP + CoA + Succinate <=> ADP + Phosphate + Succinyl-CoA | cytosol | 6.2.1.5 | NODE_2_length_177957_cov_100_067205_105 and NODE_2_length_177957_cov_100_067205_106 | -
KGD2: MNXR84838 | 2-Oxoglutarate + CoA + 2 Oxidized ferredoxin => CO2 + 2 Reduced ferredoxin + H+ + Succinyl-CoA | cytosol | - | - | -
OXGDC: 2 oxoglutarate decarboxylase | 2-Oxoglutarate + H+ => CO2 + Succinic semialdehyde | cytosol | 4.1.1.71 | NODE_15_length_78103_cov_103_926529_59 | -
FUM: Fumarase | Fumarate + H2O <=> L-Malate | cytosol | 4.2.1.2 | NODE_19_length_66678_cov_103_310894_32 | -
MDH: Malate dehydrogenase | L-Malate + NAD+ <=> H+ + NADH + Oxaloacetate | cytosol | 1.1.1.299, 1.1.1.37 | NODE_3_length_177341_cov_106_216489_152 | -
CS: Citrate synthase | Acetyl-CoA + H2O + Oxaloacetate => Citrate + CoA + H+ | cytosol | 2.3.3.1, 2.3.3.16, 2.3.3.3 | NODE_3_length_177341_cov_106_216489_154 or NODE_60_length_14454_cov_96_729014_7 | -
SUCD1: Succinate dehydrogenase | FADH2 + Fumarate => FAD + Succinate | cytosol | 1.3.5.1 | NODE_3_length_177341_cov_106_216489_81 and NODE_3_length_177341_cov_106_216489_82 and NODE_3_length_177341_cov_106_216489_83 | -